One subsystem of AGORA2 Staphylococcus aureus M0330, a genome-scale metabolic model of Staphylococcus aureus M0330, version 2.01: 24 reactions and 12 genes.

reaction | equation | compartment | EC | gene rule | PMID
Hydroxybenzoate octaprenyltransferase | 4-hydroxybenzoate + all-trans-Octaprenyl diphosphate => 3-Octaprenyl-4-hydroxybenzoate + Diphosphate | cytosol | 2.5.1.39 | - | -
Octaprenyl-hydroxybenzoate decarboxylase | 3-Octaprenyl-4-hydroxybenzoate + H+ => 2-Octaprenylphenol + CO2 | cytosol | 4.1.1.- | - | -
2-Octaprenylphenol hydroxylase (anaerobic) | 2-Octaprenylphenol + 2 ATP + 3 H2O + NAD+ => 2-Octaprenyl-6-hydroxyphenol + 2 ADP + 3 H+ + NADH + 2 phosphate | cytosol | - | - | -
2-octaprenyl-6-hydroxyphenol methylase | 2-Octaprenyl-6-hydroxyphenol + S-Adenosyl-L-methionine => 2-Octaprenyl-6-methoxyphenol + S-Adenosyl-L-homocysteine + H+ | cytosol | 2.1.1.222, 2.1.1.64 | - | -
2-octaprenyl-6-methoxyphenol hydroxylase (anaerobic) | 2-Octaprenyl-6-methoxyphenol + 2 ATP + 3 H2O + NAD+ => 2-Octaprenyl-6-methoxy-1,4-benzoquinol + 2 ADP + 3 H+ + NADH + 2 phosphate | cytosol | 1.14.13.- | - | -
2-Octaprenyl-6-methoxy-benzoquinol methylase | 2-Octaprenyl-6-methoxy-1,4-benzoquinol + S-Adenosyl-L-methionine => 2-Octaprenyl-3-methyl-6-methoxy- 1,4-benzoquinol + S-Adenosyl-L-homocysteine + H+ | cytosol | 2.1.1.201 | - | -
2-Octaprenyl-3-methyl-6-methoxy-1,4-benzoquinol hydroxylase (anaerobic) | 2-Octaprenyl-3-methyl-6-methoxy- 1,4-benzoquinol + 2 ATP + 3 H2O + NAD+ => 2-Octaprenyl-3-methyl-5-hydroxy-6-methoxy-1,4-benzoquinol + 2 ADP + 3 H+ + NADH + 2 phosphate | cytosol | 1.14.13.- | - | -
3-Dimethylubiquinonol 3-methyltransferase | 2-Octaprenyl-3-methyl-5-hydroxy-6-methoxy-1,4-benzoquinol + S-Adenosyl-L-methionine => S-Adenosyl-L-homocysteine + H+ + Ubiquinol-8 | cytosol | 2.1.1.64 | - | -
S-adenosylmethione,2-demthylmenaquinone methyltransferase (menaquinone 7) | S-Adenosyl-L-homocysteine + Menaquinol 7 + NADP+ => 2-Demethylmenaquinone 7 + S-Adenosyl-L-methionine + NADPH | cytosol | - | - | -
1,4-dihydroxy-2-naphthoate polyprenyltransferase | 2-Demethylmenaquinone 7 + CO2 + NADH + Diphosphate => 1,4-Dihydroxy-2-naphthoate + all-trans-Heptaprenyl diphosphate + NAD+ | cytosol | 2.5.1.74 | - | -
1,4-dihydroxy-2-naphthoate octaprenyltransferase | 1,4-Dihydroxy-2-naphthoate + all-trans-Octaprenyl diphosphate => 2-Demethylmenaquinone 8 + CO2 + H+ + Diphosphate | cytosol | - | 1157023.3.1629.peg | -
S-adenosylmethione:2-demthylmenaquinone methyltransferase (menaquinone 8) | 2-Demethylmenaquinone 8 + S-Adenosyl-L-methionine <=> S-Adenosyl-L-homocysteine + H+ + Menaquinone 8 | cytosol | - | 1157023.3.907.peg or 1157023.3.2059.peg | -
1,4-dihydroxy-2-naphthoate octaprenyltransferase | 1,4-Dihydroxy-2-naphthoate + H+ + all-trans-Octaprenyl diphosphate => 2-Demethylmenaquinol 8 + CO2 + Diphosphate | cytosol | 2.5.1.74 | - | -
S-adenosylmethione:2-demthylmenaquinole methyltransferase (menaquinone 8) | 2-Demethylmenaquinol 8 + S-Adenosyl-L-methionine => S-Adenosyl-L-homocysteine + H+ + Menaquinol 8 | cytosol | 2.1.1.163 | - | -
2 succinyl 6 hydroxy 2 4 cyclohexadiene 1 carboxylate synthase | 2-Oxoglutarate + H+ + Isochorismate <=> 2-Succinyl-6-hydroxy-2,4-cyclohexadiene-1-carboxylate + CO2 + Pyruvate | cytosol | 4.2.99.20, 2.2.1.9 | - | -
O-succinylbenzoate-CoA synthase | 2-Succinyl-6-hydroxy-2,4-cyclohexadiene-1-carboxylate => H2O + o-Succinylbenzoate | cytosol | 4.2.1.- | 1157023.3.2379.peg | -
o-succinylbenzoate-CoA ligase | ATP + CoA + o-Succinylbenzoate => AMP + Diphosphate + O-Succinylbenzoyl-CoA | cytosol | 6.2.1.26 | 1157023.3.2380.peg | -
1,4-dihydroxy-2-naphthoyl-CoA synthase | H+ + O-Succinylbenzoyl-CoA => 1,4-Dihydroxy-2-naphthoyl-CoA + H2O | cytosol | - | SYM_RS12195 | -
1,4-dihydroxy-2-naphthoyl-CoA hydrolase | 1,4-Dihydroxy-2-naphthoyl-CoA + H2O => CoA + 1,4-Dihydroxy-2-naphthoate + H+ | cytosol | - | 1157023.3.1533.peg | -
naphthoate synthase | O-Succinylbenzoyl-CoA => CoA + 1,4-Dihydroxy-2-naphthoate | cytosol | 4.1.3.36 | 1157023.3.1633.peg | -
4-hydroxybenzoate:pyruvate ligase, reversible | 4-hydroxybenzoate + Pyruvate <=> chorismate | cytosol | - | - | -
isochorismate synthase | chorismate <=> Isochorismate | cytosol | 5.4.99.6 | 1157023.3.1630.peg | -
2-succinyl-5-enolpyruvyl-6-hydroxy-3-cyclohexene-1-carboxylic-acid synthase | 2-Oxoglutarate + H+ + Isochorismate => 2-Succinyl-5-enolpyruvyl-6-hydroxy-3-cyclohexene-1-carboxylate + CO2 | cytosol | 2.2.1.9 | 1157023.3.1631.peg | -
2-succinyl-6-hydroxy-2,4-cyclohexadiene-1-carboxylate synthase | 2-Succinyl-5-enolpyruvyl-6-hydroxy-3-cyclohexene-1-carboxylate => 2-Succinyl-6-hydroxy-2,4-cyclohexadiene-1-carboxylate + Pyruvate | cytosol | 4.2.99.20 | 1157023.3.1632.peg or 1157023.3.1923.peg | -

Subsystem: Ubiquinone and other terpenoid-quinone biosynthesis